Fructose and mannose metabolism in Streptococcus suis SC84
Subsystem of 568813.3 (emmamglass/PATHGENN), a genome-scale metabolic model of Streptococcus suis SC84. It holds 11 reactions and 20 genes.
The model file names no subsystems; reactions are grouped by the subsystem or pathway that their identifiers have in BiGG, VMH, KEGG or MetaCyc, so a group may be only a fragment of its pathway.
The model names genes by KEGG entries, such as lalw:BTM29_03550. These are probably homologs, not this organism's own genes.

1. Protein-N(pai)-phosphohistidine:sugar N(pai)-phosphotransferase, EC 2.7.1.69
   beta-D-Mannose + Protein N-pros-phosphohistidine ⇌ D-mannose-6-phosphate + Protein histidine  (cytosol)
   Genes: lalw:BTM29_03550 or lzh:D1B17_12095 or ssb:SSUBM407_0391 or ssu:SSU05_1779 or lpq:AF91_15385 or ssb:SSUBM407_1659 or sst:SSUST3_0476 or ssb:SSUBM407_0392 or ssb:SSUBM407_0393 or ssb:SSUBM407_1657

2. D-Mannose 6-phosphate 1,6-phosphomutase, EC 5.4.2.8
   D-Mannose1-phosphate ⇌ D-mannose-6-phosphate  (cytosol)
   Genes: efq:DR75_2627

3. D-mannose-6-phosphate aldose-ketose-isomerase, EC 5.3.1.8
   D-mannose-6-phosphate ⇌ 6-O-phosphonato-beta-D-fructofuranose  (cytosol)
   Genes: ssb:SSUBM407_1497

4. ATP:D-fructose 6-phosphotransferase, EC 2.7.1.1, 2.7.1.4
   ATP + D-Fructose ⇌ ADP + H+ + 6-O-phosphonato-beta-D-fructofuranose  (cytosol)
   Genes: ssi:SSU1617

5. Protein-N(pai)-phosphohistidine:sugar N(pai)-phosphotransferase, EC 2.7.1.69
   D-Mannitol + Protein N-pros-phosphohistidine ⇌ 1-O-phosphonato-D-mannitol + Protein histidine  (cytosol)
   Genes: dat:HRM2_08670

6. Protein-N(pai)-phosphohistidine:sugar N(pai)-phosphotransferase, EC 2.7.1.69
   D-Fructose + Protein N-pros-phosphohistidine ⇌ D-fructose-1-phosphate + Protein histidine  (cytosol)
   Genes: ssb:SSUBM407_1067

7. D-Fructose 1-phosphate D-glyceraldehyde-3-phosphate-lyase, EC 4.1.2.13
   D-fructose-1-phosphate ⇌ Glycerone-phosphate + D-Glyceraldehyde  (cytosol)
   Genes: ssb:SSUBM407_0302

8. ATP:D-glyceraldehyde 3-phosphotransferase, EC 2.7.1.28
   D-Glyceraldehyde + ATP ⇌ ADP + H+ + Glyceraldehyde3-phosphate  (cytosol)
   Genes: llc:LACR_0250

9. Fructose-1-Phosphate Kinase, EC 2.7.1.56
   ATP + D-fructose-1-phosphate ⇌ ADP + H+ + D-fructose-1,6-bisphosphate  (cytosol)
   Genes: ssb:SSUBM407_1068

10. Mannose-1-Phosphate Guanylyltransferase, EC 2.7.7.13
   GTP + D-Mannose1-phosphate → PPi + GDP-mannose  (cytosol)
   Genes: ful:C4N20_04100

11. D-Allose-6-Phosphate Aldose-Ketose-Isomerase, EC 5.3.1.-
   D-Allose 6-phosphate ⇌ Allulose 6-phosphate  (cytosol)
   Genes: sde:Sde_0612